AGORA 1.03 Citrobacter youngae ATCC 29220: Folate metabolism
Organism: Citrobacter youngae ATCC 29220
27 reactions and 17 genes.

reaction | equation | compartment | EC | gene rule | PMID
ADCS: 4-amino-4-deoxychorismate synthase | chorismate + L-glutamine -> 4-amino-4-deoxychorismate + L-glutamate(1-) | cytosol | 2.6.1.85 | 500640.5.peg.1801 or 500640.5.peg.1912 or 500640.5.peg.402 | -
ADCL: 4-aminobenzoate synthase | 4-amino-4-deoxychorismate -> 4-Aminobenzoate + proton + pyruvate | cytosol | 4.1.3.38 | 500640.5.peg.1106 | -
DHPS: dihydropteroate synthase | 2-Amino-4-hydroxy-6-hydroxymethyl-7,8-dihydropteridine + 4-Aminobenzoate -> Dihydropteroate + Water | cytosol | - | 500640.5.peg.3850 | -
DHFS: dihydrofolate synthase | ATP + Dihydropteroate + L-glutamate(1-) -> ADP + 7,8-Dihydrofolate + proton + hydrogenphosphate | cytosol | 6.3.2.12, 6.3.2.17 | 500640.5.peg.2459 | -
DHFOR2: dihydrofolate reductase | 7,8-Dihydrofolate + Nicotinamide adenine dinucleotide phosphate <-> Folate + Nicotinamide adenine dinucleotide phosphate - reduced | cytosol | - | 500640.5.peg.1494 or 500640.5.peg.851 | -
DHFR: Dihydrofolate Reductase | 7,8-Dihydrofolate + proton + Nicotinamide adenine dinucleotide phosphate - reduced <-> Nicotinamide adenine dinucleotide phosphate + 5,6,7,8-Tetrahydrofolate | cytosol | 1.5.1.3 | 500640.5.peg.1494 or 500640.5.peg.851 | -
FPGS: Folylpolyglutamate Synthetase | ATP + 4 L-glutamate(1-) + 5,6,7,8-Tetrahydrofolate -> pentaglutamyl folate (THF) + ADP + 3 Water + proton + hydrogenphosphate | cytosol | - | 500640.5.peg.2459 | -
FPGS_tm: TetrahydrofolateL-glutamate gamma-ligase (ADP-forming) | ATP + L-glutamate(1-) + 5,6,7,8-Tetrahydrofolate -> ADP + proton + hydrogenphosphate + Tetrahydrofolyl-[Glu](2) | cytosol | 6.3.2.17 | 500640.5.peg.2459 | -
DHPS2: dihydropteroate synthase | 4-Aminobenzoate + 6-hydroxymethyl-dihydropterin pyrophosphate -> Dihydropteroate + Diphosphate | cytosol | 2.5.1.15 | 500640.5.peg.3850 | -
FOLD3: dihydropteroate synthase | 2-Amino-4-hydroxy-6-hydroxymethyl-7,8-dihydropteridine diphosphate + 4-Aminobenzoate -> Dihydropteroate + Diphosphate | cytosol | 2.5.1.15 | 500640.5.peg.3850 | -
FPGS7: Folylpolyglutamate Synthetase (10Fthf) | 10-Formyltetrahydrofolate + ATP + 4 L-glutamate(1-) -> 10-formyltetrahydrofolate-[Glu](5) + ADP + 3 Water + proton + hydrogenphosphate | cytosol | - | 500640.5.peg.2459 | -
AKP1: alkaline phosphatase (Dihydroneopterin) | 7,8-dihydroneopterin 3-triphosphate(4-) + 3 Water -> Dihydroneopterin + 2 proton + 3 hydrogenphosphate | cytosol | 3.1.3.1 | 500640.5.peg.2909 | -
DHNPA: dihydroneopterin aldolase | Dihydroneopterin -> 2-Amino-4-hydroxy-6-hydroxymethyl-7,8-dihydropteridine + glycolaldehyde | cytosol | - | 500640.5.peg.3716 | -
HPPK: 2-amino-4-hydroxy-6-hydroxymethyldihydropteridine diphosphokinase | 2-Amino-4-hydroxy-6-hydroxymethyl-7,8-dihydropteridine + ATP -> 2-Amino-4-hydroxy-6-hydroxymethyl-7,8-dihydropteridine diphosphate + AMP + proton | cytosol | - | 500640.5.peg.943 | -
DHNPA2: dihydroneopterin aldolase | Dihydroneopterin -> 6-hydroxymethyl dihydropterin + glycolaldehyde | cytosol | - | 500640.5.peg.3716 | -
HPPK2: 6-hydroxymethyl-dihydropterin pyrophosphokinase | 6-hydroxymethyl dihydropterin + ATP -> 6-hydroxymethyl-dihydropterin pyrophosphate + AMP + proton | cytosol | 2.7.6.3 | 500640.5.peg.943 | -
DNTPPA: Dihydroneopterin triphosphate pyrophosphatase | 7,8-dihydroneopterin 3-triphosphate(4-) + Water -> Dihydroneopterin monophosphate + proton + Diphosphate | cytosol | 3.6.1.67 | 500640.5.peg.1971 | -
FTHFCL: 5-Formethyltetrahydrofolate Cyclo-Ligase | 5-formyltetrahydrofolate(2-) + ATP -> ADP + 5,10-Methenyltetrahydrofolate + hydrogenphosphate | cytosol | 6.3.3.2 | 500640.5.peg.4314 | -
MTHFC: Methenyltetrahydrofolate Cyclohydrolase | Water + 5,10-Methenyltetrahydrofolate <-> 10-Formyltetrahydrofolate + proton | cytosol | 1.5.1.15, 3.5.4.9 | 500640.5.peg.3046 | -
FTHFD: formyltetrahydrofolate deformylase | 10-Formyltetrahydrofolate + Water -> Formate + proton + 5,6,7,8-Tetrahydrofolate | cytosol | 3.5.1.10 | 500640.5.peg.1831 | -
MTHFD: Methylenetetrahydrofolate Dehydrogenase (NADP) | 5,10-Methylenetetrahydrofolate + Nicotinamide adenine dinucleotide phosphate <-> 5,10-Methenyltetrahydrofolate + Nicotinamide adenine dinucleotide phosphate - reduced | cytosol | 1.5.1.5 | 500640.5.peg.3046 | -
METFR: methylenetetrahydrofolate reductase NADPH2 | 5-Methyltetrahydrofolate + Nicotinamide adenine dinucleotide phosphate <-> 2 proton + 5,10-Methylenetetrahydrofolate + Nicotinamide adenine dinucleotide phosphate - reduced | cytosol | - | 500640.5.peg.4603 | -
r0792: 5-Methyltetrahydrofolate:NAD+ Oxidoreductase / Ec:1.5.1.20 | 5-Methyltetrahydrofolate + Nicotinamide adenine dinucleotide <-> 2 proton + 5,10-Methylenetetrahydrofolate + Nicotinamide adenine dinucleotide - reduced | cytosol | - | 500640.5.peg.4603 | -
r0120: GTP 7, 8-8, 9-Dihydrolase | GTP + Water -> Formamidopyrimidine nucleoside triphosphate | cytosol | 3.5.4.16 | 500640.5.peg.2293 | -
r0775: Formamidopyrimidine Nucleoside Triphosphate 7, 8-8, 9-Dihydrolase | Formamidopyrimidine nucleoside triphosphate + Water -> 2,5-Diaminopyrimidine nucleoside triphosphate + Formate + proton | cytosol | 3.5.4.16 | 500640.5.peg.2293 | -
r0777: GTP 7, 8-8, 9-Dihydrolase | 2,5-Diaminopyrimidine nucleoside triphosphate -> 2,5-Diamino-6-(5-triphosphoryl-3,4-trihydroxy-2-oxopentyl)- amino-4-oxopyrimidine | cytosol | 3.5.4.16 | 500640.5.peg.2293 | -
r0708: 2-Amino-4-Hydroxy-6- (Erythro-1, 2, 3-Trihydroxypropyl) Dihydropteridine Triphosphate 7, 8-8, 9-Dihydrolase | 7,8-dihydroneopterin 3-triphosphate(4-) + Water -> 2,5-Diamino-6-(5-triphosphoryl-3,4-trihydroxy-2-oxopentyl)- amino-4-oxopyrimidine | cytosol | 3.5.4.16 | 500640.5.peg.2293 | -